AGORA2 Salmonella enterica subsp enterica serovar Enteritidis str 17927: Cell wall biosynthesis
Organism: Salmonella enterica subsp enterica serovar Enteritidis str 17927
38 reactions and 40 genes.

reaction | equation | compartment | EC | gene rule | PMID
CDPEAS: R07384 | CMP + 2 H+ + Plasmenylethanolamine <-> 1-Alkenyl-2-acylglycerol + CDP-ethanolamine(1-) | cytosol | - | WP_000964141.1 or SEEE7927_RS27535 | -
ETHAAL: Ethanolamine ammonia-lyase | Ethanolamine -> Acetaldehyde + Ammonium | cytosol | 4.3.1.7 | (WP_000769990.1 or SEEE7927_RS28665) or (WP_000372354.1 or SEEE7927_RS28670) or (SEEE7927_RS37635 or WP_000423759.1) | -
ETHAP: Ethanolamine phosphorylase | Ethanolamine + phosphate -> (2-Aminoethyl)phosphonate + Hydrogen peroxide | cytosol | 4.99.1.- | SEEE7927_RS31970 or SEEE7927_RS41690 | -
G1PACT: glucosamine-1-phosphate N-acetyltransferase | Acetyl-CoA + D-Glucosamine 1-phosphate -> N-Acetyl-D-glucosamine 1-phosphate + CoA + H+ | cytosol | 2.3.1.157 | 984212.3.3223_5_4.peg | -
GLNSP1: glutamine synthetase (uaaAgld) | ATP + Ammonium + Undecaprenyl-diphospho-N-acetylmuramoyl-(N-acetylglucosamine)-L-alanyl-D-glutamyl-L-lysyl-D-alanyl-D-alanine -> ADP + H+ + phosphate + Undecaprenyl-diphospho-N-acetylmuramoyl-(N-acetylglucosamine)-L-alanyl-D-glutaminyl-L-lysyl-D-alanyl-D-alanine | cytosol | 6.3.1.2 | SEEE7927_RS40625 | -
HDG3PACT: Hexadecanoyl(palmitoyl)-glycerol-3-phosphate O-acyltransferase | Glycerol 3-phosphate + fa6coa,Iso-C16:0 CoA Isohexadecanoyl-CoA <-> 1-hexadecanoyl-sn-glycerol 3-phosphate + CoA | cytosol | - | (WP_001272784.1 or SEEE7927_RS44585) or (SEEE7927_RS27150 and SEEE7927_RS37190) | -
PGAMT: phosphoglucosamine mutase | D-Glucosamine 1-phosphate <-> D-Glucosamine 6-phosphate | cytosol | 5.4.2.10 | 984212.3.2156_3.peg | -
SGAT: Stearoyl-glycerol-3-phosphate O-acyltransferase | Glycerol 3-phosphate + Stearoyl-CoA (n-C18:0CoA) -> 1-octadecanoyl-sn-glycerol 3-phosphate + CoA | cytosol | - | (WP_001272784.1 or SEEE7927_RS44585) or (SEEE7927_RS27150 and SEEE7927_RS37190) | -
TDG3PACT: Tetradecanoyl-CoA(myristoyl)-glycerol-3-phosphate O-acyltransferase | Glycerol 3-phosphate + Tetradecanoyl-CoA (n-C14:0CoA) <-> 1-tetradecanoyl-sn-glycerol 3-phosphate + CoA | cytosol | - | (WP_001272784.1 or SEEE7927_RS44585) or (SEEE7927_RS37190 and SEEE7927_RS27150) | -
TDPAGTA: dTDP-4-amino-4,6-dideoxy-D-glucose transaminase | dTDP-4-dehydro-6-deoxy-alpha-D-glucose(2-) + L-glutamate -> 2-Oxoglutarate + dTDP-4-amino-4,6-dideoxy-D-galactose | cytosol | 2.6.1.59 | SEEE7927_RS25570 | -
TDPADGAT: dTDP-4-amino-4,6-dideoxy-D-glucose acetyltransferase | Acetyl-CoA + dTDP-4-amino-4,6-dideoxy-D-galactose -> CoA + dTDP-4-acetamido-4,6-dideoxy-D-galactose + H+ | cytosol | 2.3.1.210 | SEEE7927_RS25575 | -
TDPDRE: DTDP-4-Dehydrorhamnose 3, 5-Epimerase | dTDP-4-dehydro-6-deoxy-alpha-D-glucose(2-) -> dTDP-4-dehydro-6-deoxy-L-mannose(2-) | cytosol | 5.1.3.13 | WP_001523512.1 or SEEE7927_RS41340 | -
TECA5S140: myristoyl-lipoteichoic acid synthesis (n=24), linked, N-acetylglucosamine substituted | Myristoyllipoteichoic acid (n=24), linked, unsubstituted + 24 UDP-N-acetyl-alpha-D-glucosamine(2-) <-> 24 H+ + Myristoyllipoteichoic acid (n=24), linked, N-acetyl-D-glucosamine + 24 UDP | cytosol | 2.7.8.- | SEEE7927_RS25605 | -
TECA5S160: palmitoyl-lipoteichoic acid synthesis (n=24), linked, N-acetylglucosamine substituted | Palmitoyllipoteichoic acid (n=24), linked, unsubstituted + 24 UDP-N-acetyl-alpha-D-glucosamine(2-) <-> 24 H+ + Palmitoyllipoteichoic acid (n=24), linked, N-acetyl-D-glucosamine + 24 UDP | cytosol | 2.7.8.- | SEEE7927_RS25605 | -
TECA5S180: stearoyl-lipoteichoic acid synthesis (n=24), linked, N-acetylglucosamine substituted | Stearoyllipoteichoic acid (n=24), linked, unsubstituted + 24 UDP-N-acetyl-alpha-D-glucosamine(2-) <-> 24 H+ + Stearoyllipoteichoic acid (n=24), linked, N-acetyl-D-glucosamine + 24 UDP | cytosol | 2.7.8.- | SEEE7927_RS25605 | -
TECA5SAI15: anteisopentadecanoyl-lipoteichoic acid synthesis (n=24), linked, N-acetylglucosamine substituted | Anteisopentadecanoyllipoteichoic acid (n=24), linked, unsubstituted + 24 UDP-N-acetyl-alpha-D-glucosamine(2-) <-> Anteisopentadecanoyllipoteichoic acid (n=24), linked, N-acetyl-D-glucosamine + 24 H+ + 24 UDP | cytosol | 2.7.8.- | SEEE7927_RS25605 | -
TECA5SAI17: anteisoheptadecanoyl-lipoteichoic acid synthesis (n=24), linked, N-acetylglucosamine substituted | Anteisoheptadecanoyllipoteichoic acid (n=24), linked, unsubstituted + 24 UDP-N-acetyl-alpha-D-glucosamine(2-) <-> Anteisoheptadecanoyllipoteichoic acid (n=24), linked, N-acetyl-D-glucosamine + 24 H+ + 24 UDP | cytosol | 2.7.8.- | SEEE7927_RS25605 | -
TECA5SI14: isotetradecanoyl-lipoteichoic acid synthesis (n=24), linked, N-acetylglucosamine substituted | Isotetradecanoyllipoteichoic acid (n=24), linked, unsubstituted + 24 UDP-N-acetyl-alpha-D-glucosamine(2-) <-> 24 H+ + Isotetradecanoyllipoteichoic acid (n=24), linked, N-acetyl-D-glucosamine + 24 UDP | cytosol | 2.7.8.- | SEEE7927_RS25605 | -
TECA5SI15: isopentadecanoyl-lipoteichoic acid synthesis (n=24), linked, N-acetylglucosamine substituted | Isopentadecanoyllipoteichoic acid (n=24), linked, unsubstituted + 24 UDP-N-acetyl-alpha-D-glucosamine(2-) <-> 24 H+ + Isopentadecanoyllipoteichoic acid (n=24), linked, N-acetyl-D-glucosamine + 24 UDP | cytosol | 2.7.8.- | SEEE7927_RS25605 | -
TECA5SI16: isohexadecanoyl-lipoteichoic acid synthesis (n=24), linked, N-acetylglucosamine substituted | Isohexadecanoyllipoteichoic acid (n=24), linked, unsubstituted + 24 UDP-N-acetyl-alpha-D-glucosamine(2-) <-> 24 H+ + Isohexadecanoyllipoteichoic acid (n=24), linked, N-acetyl-D-glucosamine + 24 UDP | cytosol | 2.7.8.- | SEEE7927_RS25605 | -
TECA5SI17: isoheptadecanoyl-lipoteichoic acid synthesis (n=24), linked, N-acetylglucosamine substituted | Isoheptadecanoyllipoteichoic acid (n=24), linked, unsubstituted + 24 UDP-N-acetyl-alpha-D-glucosamine(2-) <-> 24 H+ + Isoheptadecanoyllipoteichoic acid (n=24), linked, N-acetyl-D-glucosamine + 24 UDP | cytosol | 2.7.8.- | SEEE7927_RS25605 | -
UAPGR: UDP-N-acetylenolpyruvoylglucosamine reductase | H+ + NADPH + UDP-N-acetyl-3-O-(1-carboxyvinyl)-D-glucosamine -> NADP+ + UDP-N-acetylmuramate | cytosol | 1.1.1.158 | SEEE7927_RS33130 or WP_000149799.1 | -
UAMAS: UDP-N-acetylmuramoyl-L-alanine synthetase | L-alanine + ATP + UDP-N-acetylmuramate -> ADP + H+ + phosphate + UDP-N-acetylmuramoyl-L-alanine | cytosol | 6.3.2.8 | SEEE7927_RS27555 or (WP_000167219.1 or WP_000919233.1) | -
UAMAGS: UDP-N-acetylmuramoyl-L-alanyl-D-glutamate synthetase | ATP + D-Glutamate + UDP-N-acetylmuramoyl-L-alanine -> ADP + H+ + phosphate + UDP-N-acetylmuramoyl-L-alanyl-D-glutamate | cytosol | 6.3.2.9 | SEEE7927_RS27540 | -
AMAGLL: UDP-N-acetylmuramoyl-L-alanyl-D-glutamate:L-lysine ligase | ATP + L-lysine + UDP-N-acetylmuramoyl-L-alanyl-D-glutamate <-> ADP + H+ + phosphate + UDP-N-acetylmuramoyl-L-alanyl-alpha-D-glutamyl-L-lysine | cytosol | - | WP_001574944.1 or SEEE7927_RS36465 | -
UAAGDS: UDP-N-acetylmuramoyl-L-alanyl-D-glutamyl-meso-2,6-diaminopimelate synthetase | meso-2,6-Diaminoheptanedioate + ATP + UDP-N-acetylmuramoyl-L-alanyl-D-glutamate -> ADP + H+ + phosphate + UDP-N-acetylmuramoyl-L-alanyl-D-gamma-glutamyl-meso-2,6-diaminopimelate | cytosol | 6.3.2.13 | SEEE7927_RS27525 | -
UGMDDS: UDP-N-acetylmuramoyl-L-alanyl-D-glutamyl-meso-2,6-diaminopimeloyl-D-alanyl-D-alanine synthetase | D-Alanyl-D-alanine + ATP + UDP-N-acetylmuramoyl-L-alanyl-D-gamma-glutamyl-meso-2,6-diaminopimelate -> ADP + H+ + phosphate + UDP-N-acetylmuramoyl-L-alanyl-D-glutamyl-meso-2,6-diaminopimeloyl-D-alanyl-D-alanine | cytosol | 6.3.2.15 | - | -
PAPPT3: phospho-N-acetylmuramoyl-pentapeptide-transferase (meso-2,6-diaminopimelate) | Undecaprenyl phosphate + UDP-N-acetylmuramoyl-L-alanyl-D-glutamyl-meso-2,6-diaminopimeloyl-D-alanyl-D-alanine -> Undecaprenyl-diphospho-N-acetylmuramoyl-L-alanyl-D-glutamyl-meso-2,6-diaminopimeloyl-D-alanyl-D-alanine + UMP | cytosol | 2.7.8.13 | WP_000964141.1 or SEEE7927_RS27535 | -
UAGPT3: UDP-N-acetylglucosamine-N-acetylmuramyl-(pentapeptide)pyrophosphoryl-undecaprenol N-acetylglucosamine transferase | UDP-N-acetyl-alpha-D-glucosamine(2-) + Undecaprenyl-diphospho-N-acetylmuramoyl-L-alanyl-D-glutamyl-meso-2,6-diaminopimeloyl-D-alanyl-D-alanine -> H+ + Undecaprenyl-diphospho-N-acetylmuramoyl-(N-acetylglucosamine)-L-ala-D-glu-meso-2,6-diaminopimeloyl-D-ala-D-ala + UDP | cytosol | 2.4.1.227 | WP_000016623.1 or SEEE7927_RS27550 | -
GLNSP3: glutamine synthetase (uaagmda) | ATP + Ammonium + Undecaprenyl-diphospho-N-acetylmuramoyl-(N-acetylglucosamine)-L-ala-D-glu-meso-2,6-diaminopimeloyl-D-ala-D-ala -> ADP + H+ + phosphate + Undecaprenyl-diphospho-N-acetylmuramoyl-(N-acetylglucosamine)-L-alanyl-D-glutaminyl-meso-2,6-diaminopimeloyl-D-alanyl-D-alanine | cytosol | 6.3.1.2 | SEEE7927_RS40625 | -
PEPGLY: Peptidoglycan subunit synthesis | Peptidoglycan polymer (n-1 subunits) + H+ + Undecaprenyl-diphospho-N-acetylmuramoyl-(N-acetylglucosamine)-L-ala-D-glu-meso-2,6-diaminopimeloyl-D-ala-D-ala -> Peptidoglycan polymer (n subunits) + CO2 + Undecaprenyl diphosphate | cytosol | - | SEEE7927_RS31895 or SEEE7927_RS27870 | -
UDCPDP: undecaprenyl-diphosphatase | H2O + Undecaprenyl diphosphate -> H+ + phosphate + Undecaprenyl phosphate | cytosol | 3.6.1.27 | SEEE7927_RS37180 or WP_001520197.1 or WP_001281933.1 | -
ACGAMT: UDP-N-acetylglucosamine:undecaprenylphosphate N-acetylglucosamine -1-phosphate transferase | UDP-N-acetyl-alpha-D-glucosamine(2-) + Undecaprenyl phosphate -> UMP + Undecaprenyl diphospho N-acetyl-glucosamine | cytosol | 2.7.8.33 | SEEE7927_RS25605 | -
PAPPT2: phospho-N-acetylmuramoyl-pentapeptide-transferase (gamma-glutamate) | UDP-N-acetylmuramoyl-L-alanyl-gamma-D-glutamyl-L-lysyl-D-alanyl-D-alanine + Undecaprenyl phosphate -> Undecaprenyl-diphospho-N-acetylmuramoyl-L-alanyl-gamma-D-glutamyl-L-lysyl-D-alanyl-D-alanine + UMP | cytosol | 2.7.8.13 | WP_000964141.1 or SEEE7927_RS27535 | -
UAGPT2: UDP-N-acetylglucosamine-N-acetylmuramyl-(pentapeptide)pyrophosphoryl-undecaprenol N-acetylglucosamine transferase | Undecaprenyl-diphospho-N-acetylmuramoyl-L-alanyl-gamma-D-glutamyl-L-lysyl-D-alanyl-D-alanine + UDP-N-acetyl-alpha-D-glucosamine(2-) -> H+ + Undecaprenyl-diphospho-N-acetylmuramoyl-(N-acetylglucosamine)-L-alanyl-gamma-D-glutamyl-L-lysyl-D-alanyl-D-alanine + UDP | cytosol | 2.4.1.227 | WP_000016623.1 or SEEE7927_RS27550 | -
GLNSP2: glutamine synthetase (uaaGgla) | ATP + Ammonium + Undecaprenyl-diphospho-N-acetylmuramoyl-(N-acetylglucosamine)-L-alanyl-gamma-D-glutamyl-L-lysyl-D-alanyl-D-alanine -> ADP + H+ + phosphate + Undecaprenyl-diphospho-N-acetylmuramoyl-(N-acetylglucosamine)-L-alanyl-D-isoglutaminyl-L-lysyl-D-alanyl-D-alanine | cytosol | 6.3.1.2 | SEEE7927_RS40625 | -
UDCPDPS: Undecaprenyl diphosphate synthase | Farnesyl diphosphate + 8 Isopentenyl diphosphate -> 8 Diphosphate + Undecaprenyl diphosphate | cytosol | 2.5.1.31 | SEEE7927_RS28030 | -
URFGTT | 2-Octaprenyl-6-methoxy-1,4-benzoquinone + S-Adenosyl-L-methionine -> 2-Octaprenyl-3-methyl-6-methoxy-1,4-benzoquinone + S-Adenosyl-L-homocysteine + H+ | cytosol | 2.1.1.- | 984212.3.242_13.peg | -